# Cardiolipin Biosynthesis CL(22:5(7Z,10Z,13Z,16Z,19Z)/18:2(9Z,12Z)/20:3(11Z,14Z,17Z)/20:4(5Z,8Z,11Z,14Z)) (SMP0243524)

Organism: Homo sapiens
Category: Metabolite Pathway / Metabolic

## Reactions among these elements
1. Dihydroxyacetone phosphate + NADH => Glycerol 3-phosphate + NAD; enzyme: Glycerol-3-phosphate dehydrogenase [NAD(+)], cytoplasmic (GPD1)
2. Clupanodonoyl-CoA + Glycerol 3-phosphate => Coenzyme A + LysoPA(22:5(7Z,10Z,13Z,16Z,19Z)/0:0); enzyme: Glycerol-3-phosphate acyltransferase (GPAM)
3. LysoPA(22:5(7Z,10Z,13Z,16Z,19Z)/0:0) + Linoleoyl-CoA => PA(22:5(7Z,10Z,13Z,16Z,19Z)/18:2(9Z,12Z)) + Coenzyme A; enzyme: 1-Acyl-sn-glycerol-3-phosphate acyltransferase epsilon (AGPAT5)
4. Cytidine triphosphate + PA(22:5(7Z,10Z,13Z,16Z,19Z)/18:2(9Z,12Z)) => Pyrophosphate + CDP-DG(22:5(7Z,10Z,13Z,16Z,19Z)/18:2(9Z,12Z)); enzyme: Phosphatidate cytidylyltransferase 2 (CDS2)
5. CDP-DG(22:5(7Z,10Z,13Z,16Z,19Z)/18:2(9Z,12Z)) + Glycerol 3-phosphate => PGP(22:5(7Z,10Z,13Z,16Z,19Z)/18:2(9Z,12Z)) + Cytidine monophosphate; enzyme: CDP-diacylglycerol--glycerol-3-phosphate 3-phosphatidyltransferase, mitochondrial (PGS1)

## Proteins
Glycerol-3-phosphate dehydrogenase [NAD(+)], cytoplasmic (GPD1, P21695); 1-Acyl-sn-glycerol-3-phosphate acyltransferase epsilon (AGPAT5, Q9NUQ2); Phosphatidate cytidylyltransferase 2 (CDS2, O95674); CDP-diacylglycerol--glycerol-3-phosphate 3-phosphatidyltransferase, mitochondrial (PGS1, Q32NB8); Phosphatidylglycerophosphatase and protein-tyrosine phosphatase 1 (PTPMT1, Q8WUK0); Cardiolipin synthase (CRLS1, Q9UJA2); Glycerol-3-phosphate acyltransferase

## Genes in the diagram
GPAM

## Metabolites
CDP-DG(22:5(7Z,10Z,13Z,16Z,19Z)/18:2(9Z,12Z)); Clupanodonoyl-CoA; Coenzyme A; Cytidine monophosphate; Cytidine triphosphate; Dihydroxyacetone phosphate; Glycerol 3-phosphate; Hydrogen Ion; Linoleoyl-CoA; LysoPA(22:5(7Z,10Z,13Z,16Z,19Z)/0:0); NAD; NADH; PA(22:5(7Z,10Z,13Z,16Z,19Z)/18:2(9Z,12Z)); PG(16:0/16:0); PGP(22:5(7Z,10Z,13Z,16Z,19Z)/18:2(9Z,12Z)); Phosphate; Pyrophosphate; Water

## Description
Cardiolipin (CL) is an important component of the inner mitochondrial membrane where it constitutes about 20% of the total lipid composition. It is essential for the optimal function of numerous enzymes that are involved in mitochondrial energy metabolism (Wikipedia). Cardiolipin biosynthesis occurs mainly in the mitochondria, but there also exists an alternative synthesis route for CDP-diacylglycerol that takes place in the endoplasmic reticulum. This second route may supplement this pathway. All membrane-localized enzymes are coloured dark green in the image. First, dihydroxyacetone phosphate (or glycerone phosphate) from glycolysis is used by the cytosolic enzyme glycerol-3-phosphate dehydrogenase [NAD(+)] to synthesize sn-glycerol 3-phosphate. Second, the mitochondrial outer membrane enzyme glycerol-3-phosphate acyltransferase esterifies an acyl-group to the sn-1 position of sn-glycerol 3-phosphate to form 1-acyl-sn-glycerol 3-phosphate (lysophosphatidic acid or LPA). Third, the enzyme 1-acyl-sn-glycerol-3-phosphate acyltransferase converts LPA into phosphatidic acid (PA or 1,2-diacyl-sn-glycerol 3-phosphate) by esterifying an acyl-group to the sn-2 position of the glycerol backbone. PA is then transferred to the inner mitochondrial membrane to continue cardiolipin synthesis. Fourth, magnesium-dependent phosphatidate cytidylyltransferase catalyzes the conversion of PA into CDP-diacylglycerol. Fifth, CDP-diacylglycerol--glycerol-3-phosphate 3-phosphatidyltransferase synthesizes phosphatidylglycerophosphate (PGP). Sixth, phosphatidylglycerophosphatase and protein-tyrosine phosphatase dephosphorylates PGP to form phosphatidylglycerol (PG). Last, cardiolipin synthase catalyzes the synthesis of cardiolipin by transferring a phosphatidyl group from a second CDP-diacylglycerol to PG. It requires a divalent metal cation cofactor.

## References
PMID 16678169, PMID 21173190, PMID 22409430, PMID 18238778, PMID 24549054, PMID 7772607, PMID 14702039, PMID 17974005